One subsystem of Quek2008 - Genome-scale metabolic network of Mus musculus (ankueken/concordant_complexes), a genome-scale metabolic model of an organism or community that the file does not name: 46 reactions.
The model file names no subsystems; reactions are grouped by the subsystem or pathway that their identifiers have in BiGG, VMH, KEGG or MetaCyc, so a group may be only a fragment of its pathway.

1. L-tryptophan:oxygen 2,3-oxidoreductase (decyclizing)
   Oxygen + L-Tryptophan => L-Formylkynurenine  (cytosol)

2. N-Formyl-L-kynurenine amidohydrolase
   H2O + L-Formylkynurenine => Formate + L-Kynurenine  (cytosol)

3. L-Kynurenine hydrolase
   H2O + L-Kynurenine => L-Alanine + Anthranilate  (cytosol)

4. L-Kynurenine:2-oxoglutarate aminotransferase
   2-Oxoglutarate + L-Kynurenine => L-Glutamate + 4-(2-Aminophenyl)-2,4-dioxobutanoate  (cytosol)

5. L-Kynurenine,NADPH:oxygen oxidoreductase (3-hydroxylating)
   NADPH + Oxygen + H+ + L-Kynurenine => H2O + 3-Hydroxy-L-kynurenine  (cytosol)

6. 3-Hydroxy-L-kynurenine hydrolase
   H2O + 3-Hydroxy-L-kynurenine => L-Alanine + 3-Hydroxyanthranilate  (cytosol)

7. 3-Hydroxyanthranilate:oxygen 3,4-oxidoreductase (decyclizing)
   Oxygen + 3-Hydroxyanthranilate => 2-Amino-3-carboxymuconate semialdehyde  (cytosol)

8. 2-Amino-3-carboxymuconate semialdehyde carboxy-lyase
   2-Amino-3-carboxymuconate semialdehyde => CO2 + 2-Aminomuconate semialdehyde  (cytosol)

9. 2-Aminomuconate semialdehyde:NAD+ 6-oxidoreductase
   H2O + 2-Aminomuconate semialdehyde => NADH + H+ + 2-Aminomuconate  (cytosol)

10. rxn01421
   H2O + NADH + H+ + 2-Aminomuconate => NH3 + 2-Oxoadipate  (cytosol)

11. 2-Oxoadipate:lipoamde 2-oxidoreductase(decarboxylating and
   2-Oxoadipate => NADH + CO2 + H+ + Glutaryl-CoA  (cytosol)

12. rxn01422
   H2O + NADPH + H+ + 2-Aminomuconate => NH3 + 2-Oxoadipate  (cytosol)

13. Hydorogen-peroxide:hydrogen-peroxide oxidoreductase
   2 Oxygen + 2 3-Hydroxyanthranilate => 2 H2O2 + Cinnavalininate  (cytosol)

14. 3-Hydroxyanthranilate O-methyltransferase
   3-Hydroxyanthranilate + Activated methyl group => 3-Methoxyanthranilate  (cytosol)

15. 3-Hydroxy-L-kynurenine:2-oxoglutarate aminotransferase
   2-Oxoglutarate + 3-Hydroxy-L-kynurenine => L-Glutamate + 4-(2-Amino-3-hydroxyphenyl)-2,4-dioxobutanoate  (cytosol)

16. Formylkynurenine hydrolase
   H2O + L-Formylkynurenine => L-Alanine + Formylanthranilate  (cytosol)

17. N-Formylanthranilate amidohydrolase
   H2O + Formylanthranilate => Formate + Anthranilate  (cytosol)

18. L-Tryptophan decarboxy-lyase
   L-Tryptophan => CO2 + Tryptamine  (cytosol)

19. Tryptamine:oxygen oxidoreductase(deaminating)(flavin-containing)
   H2O + Oxygen + Tryptamine => NH3 + H2O2 + Indole-3-acetaldehyde  (cytosol)

20. Indole-3-acetaldehyde:NAD+ oxidoreductase
   H2O + Indole-3-acetaldehyde => NADH + H+ + Indole-3-acetate  (cytosol)

21. L-Tryptophan,tetrahydrobiopterin:oxygen oxidoreductase
   Oxygen + L-Tryptophan + Tetrahydrobiopterin => H2O + Dihydrobiopterin + 5-Hydroxy-L-tryptophan  (cytosol)

22. 5-Hydroxy-L-tryptophan decarboxy-lyase
   5-Hydroxy-L-tryptophan => CO2 + 3-(2-Aminoethyl)-1H-indol-5-ol  (cytosol)

23. 5-Hydroxytryptamine:oxygen
   H2O + Oxygen + 3-(2-Aminoethyl)-1H-indol-5-ol => NH3 + H2O2 + 5-Hydroxyindoleacetaldehyde  (cytosol)

24. 5-Hydroxyindoleacetaldehyde:NAD+ oxidoreductase
   H2O + 5-Hydroxyindoleacetaldehyde => NADH + H+ + 5-Hydroxyindoleacetate  (cytosol)

25. 5-Hydroxyindoleacetaldehyde:oxygen oxidoreductase
   H2O + 5-Hydroxyindoleacetaldehyde => 5-Hydroxyindoleacetate  (cytosol)

26. 5-hydroxytryptamine:oxygen 2,3-dioxygenase (indole-decyclizing)
   Oxygen + 3-(2-Aminoethyl)-1H-indol-5-ol => Formyl-5-hydroxykynurenamine  (cytosol)

27. Acetyl-CoA:aralkylamine N-acetyltransferase
   Acetyl-CoA + 3-(2-Aminoethyl)-1H-indol-5-ol => N-Acetylserotonin  (cytosol)

28. serotonin O-methyltransferase
   3-(2-Aminoethyl)-1H-indol-5-ol + Activated methyl group => 5-Methoxytryptamine  (cytosol)

29. 5-hydroxy-L-tryptophan:oxygen 2,3-dioxygenase (indole-decyclizing)
   Oxygen + 5-Hydroxy-L-tryptophan => 5-Hydroxy-N-formylkynurenine  (cytosol)

30. Aryl-formylamine amidohydrolase
   H2O + 5-Hydroxy-N-formylkynurenine => Formate + 5-Hydroxykynurenine  (cytosol)

31. 5-Hydroxykynurenamine decarboxy-lyase
   5-Hydroxykynurenine => CO2 + 5-Hydroxykynurenamine  (cytosol)

32. 5-Hydroxykynurenamine:oxygen
   Oxygen + 5-Hydroxykynurenamine => NH3 + H2O2 + 4,6-Dihydroxyquinoline  (cytosol)

33. 2-Oxoadipate:lipoamde 2-oxidoreductase(decarboxylating and
   NAD+_mt [mitochondria] + CoA_mt [mitochondria] + 2-Oxoadipate_mt [cytosol] => NADH_mt [cytosol] + CO2_mt [cytosol] + H+_mt [cytosol] + Glutaryl-CoA_mt [mitochondria]

34. L-Kynurenine,NADPH:oxygen oxidoreductase (3-hydroxylating)
   NADPH_mt [mitochondria] + Oxygen_mt [cytosol] + H+_mt [cytosol] + L-Kynurenine_mt [mitochondria] => H2O_mt [cytosol] + NADP+_mt [mitochondria] + 3-Hydroxy-L-kynurenine_mt [mitochondria]

35. Tryptamine:oxygen oxidoreductase(deaminating)(flavin-containing)
   H2O_mt [cytosol] + Oxygen_mt [cytosol] + Tryptamine_mt [mitochondria] => NH3_mt [cytosol] + H2O2_mt [mitochondria] + Indole-3-acetaldehyde_mt [mitochondria]

36. Indole-3-acetaldehyde:NAD+ oxidoreductase
   H2O_mt [cytosol] + NAD+_mt [mitochondria] + Indole-3-acetaldehyde_mt [mitochondria] => NADH_mt [cytosol] + H+_mt [cytosol] + Indole-3-acetate_mt [mitochondria]

37. 5-Hydroxytryptamine:oxygen
   H2O_mt [cytosol] + Oxygen_mt [cytosol] + 3-(2-Aminoethyl)-1H-indol-5-ol_mt [mitochondria] => NH3_mt [cytosol] + H2O2_mt [mitochondria] + 5-Hydroxyindoleacetaldehyde_mt [mitochondria]

38. 5-Hydroxyindoleacetaldehyde:NAD+ oxidoreductase
   H2O_mt [cytosol] + NAD+_mt [mitochondria] + 5-Hydroxyindoleacetaldehyde_mt [mitochondria] => NADH_mt [cytosol] + H+_mt [cytosol] + 5-Hydroxyindoleacetate_mt [mitochondria]

39. 3-Hydroxy-L-kynurenine:2-oxoglutarate aminotransferase
   2-Oxoglutarate_mt [cytosol] + 3-Hydroxy-L-kynurenine_mt [mitochondria] => L-Glutamate_mt [mitochondria] + 4-(2-Amino-3-hydroxyphenyl)-2,4-dioxobutanoate_mt [mitochondria]

40. L-Kynurenine:2-oxoglutarate aminotransferase
   2-Oxoglutarate_mt [cytosol] + L-Kynurenine_mt [mitochondria] => L-Glutamate_mt [mitochondria] + 4-(2-Aminophenyl)-2,4-dioxobutanoate_mt [mitochondria]

41. melatonin:oxygen 2,3-dioxygenase (indole-decyclizing)
   Oxygen + Melatonin => Formyl-N-acetyl-5-methoxykynurenamine  (cytosol)

42. Substrate,reduced-flaboprotein:oxygen oxidoreductase
   Oxygen + Melatonin + Reduced flavoprotein => H2O + Oxidized flavoprotein + 6-Hydroxymelatonin  (cytosol)

43. rxn02781
   Xanthurenic acid => 8-Methoxykynurenate  (cytosol)

44. 3-Hydroxykynurenamine:oxygen
   Oxygen + 3-Hydroxykynurenamine => NH3 + H2O2 + 4,8-Dihydroxyquinoline  (cytosol)

45. 3-Hydroxykynurenamine:oxygen
   Oxygen_mt [cytosol] + 3-Hydroxykynurenamine_mt [mitochondria] => NH3_mt [cytosol] + H2O2_mt [mitochondria] + 4,8-Dihydroxyquinoline_mt [mitochondria]

46. 5-Hydroxykynurenamine:oxygen
   Oxygen_mt [cytosol] + 5-Hydroxykynurenamine_mt [mitochondria] => NH3_mt [cytosol] + H2O2_mt [mitochondria] + 4,6-Dihydroxyquinoline_mt [mitochondria]

Subsystem: Tryptophan metabolism